miBC2022_Adlercreutzia_murintestinalis_DSM112345-draft (thh32/MiMiC2): long-chain fatty acid activation
Organism: an organism or community that the file does not name
33 reactions and 1 gene.

reaction | equation | compartment | EC | gene rule | PMID
rxn00873_c0: Butanoate:CoA ligase (AMP-forming) | ATP + CoA + Butyrate => H+ + AMP + PPi + Butyryl-CoA | cytosol | 6.2.1.3 | NODE_11_length_80567_cov_14.797304_58611_60128 | -
rxn00947_c0: Palmitate:CoA ligase (AMP-forming) | ATP + CoA + Palmitate => H+ + AMP + PPi + Palmitoyl-CoA | cytosol | 6.2.1.3 | NODE_11_length_80567_cov_14.797304_58611_60128 | -
rxn05247_c0: FACOAL140(ISO) | ATP + CoA + fa1 => AMP + PPi + fa1coa | cytosol | 6.2.1.3 | NODE_11_length_80567_cov_14.797304_58611_60128 | -
rxn05248_c0: FACOAL150(anteiso) | ATP + CoA + fa4 => AMP + PPi + fa4coa | cytosol | 6.2.1.3 | NODE_11_length_80567_cov_14.797304_58611_60128 | -
rxn05249_c0: FACOAL150(ISO) | ATP + CoA + fa3 => AMP + PPi + fa3coa | cytosol | 6.2.1.3 | NODE_11_length_80567_cov_14.797304_58611_60128 | -
rxn05250_c0: FACOAL160(ISO) | ATP + CoA + fa6 => AMP + PPi + fa6coa | cytosol | 6.2.1.3 | NODE_11_length_80567_cov_14.797304_58611_60128 | -
rxn05251_c0: FACOAL170(anteiso) | ATP + CoA + fa12 => AMP + PPi + fa12coa | cytosol | 6.2.1.3 | NODE_11_length_80567_cov_14.797304_58611_60128 | -
rxn05252_c0: FACOAL170(ISO) | ATP + CoA + fa11 => AMP + PPi + fa11coa | cytosol | 6.2.1.3 | NODE_11_length_80567_cov_14.797304_58611_60128 | -
rxn05736_c0: acyl-coenzyme A ligase | ATP + CoA + Myristic acid => H+ + AMP + PPi + Myristoyl-CoA | cytosol | 6.2.1.3 | NODE_11_length_80567_cov_14.797304_58611_60128 | -
rxn08448_c0: fatty-acid-CoA ligase (decanoate transport via vectoral Co-A coupling) | ATP [cytosol] + CoA [cytosol] + H+ [extracellular space] + Decanoate [extracellular space] => 2 H+ [cytosol] + AMP [cytosol] + PPi [cytosol] + Decanoyl-CoA [cytosol] | several | 6.2.1.3 | NODE_11_length_80567_cov_14.797304_58611_60128 | -
rxn08449_c0: fatty-acid-CoA ligase (dodecanoate transport via vectoral Co-A coupling) | ATP [cytosol] + CoA [cytosol] + H+ [extracellular space] + ddca [extracellular space] => 2 H+ [cytosol] + AMP [cytosol] + PPi [cytosol] + Lauroyl-CoA [cytosol] | several | 6.2.1.3 | NODE_11_length_80567_cov_14.797304_58611_60128 | -
rxn08450_c0: fatty-acid-CoA ligase (tetradecanoate transport via vectoral Co-A coupling) | ATP [cytosol] + CoA [cytosol] + H+ [extracellular space] + Myristic acid [extracellular space] => 2 H+ [cytosol] + AMP [cytosol] + PPi [cytosol] + Myristoyl-CoA [cytosol] | several | 6.2.1.3 | NODE_11_length_80567_cov_14.797304_58611_60128 | -
rxn08451_c0: fatty-acid-CoA ligase (tetradecenoate transport via vectoral Co-A coupling) | ATP [cytosol] + CoA [cytosol] + H+ [extracellular space] + tetradecenoate [extracellular space] => H+ [cytosol] + AMP [cytosol] + PPi [cytosol] + Tetradecenoyl-CoA [cytosol] | several | 6.2.1.3 | NODE_11_length_80567_cov_14.797304_58611_60128 | -
rxn08452_c0: fatty-acid-CoA ligase (hexadecanoate transport via vectoral Co-A coupling) | ATP [cytosol] + CoA [cytosol] + H+ [extracellular space] + Palmitate [extracellular space] => 2 H+ [cytosol] + AMP [cytosol] + PPi [cytosol] + Palmitoyl-CoA [cytosol] | several | 6.2.1.3 | NODE_11_length_80567_cov_14.797304_58611_60128 | -
rxn08453_c0: fatty-acid-CoA ligase (hexadecenoate transport via vectoral Co-A coupling) | ATP [cytosol] + CoA [cytosol] + H+ [extracellular space] + hexadecenoate [extracellular space] => H+ [cytosol] + AMP [cytosol] + PPi [cytosol] + Hexadecenoyl-CoA [cytosol] | several | 6.2.1.3 | NODE_11_length_80567_cov_14.797304_58611_60128 | -
rxn08454_c0: fatty-acid-CoA ligase (octadecanoate transport via vectoral Co-A coupling) | ATP [cytosol] + CoA [cytosol] + H+ [extracellular space] + ocdca [extracellular space] => 2 H+ [cytosol] + AMP [cytosol] + PPi [cytosol] + strcoa [cytosol] | several | 6.2.1.3 | NODE_11_length_80567_cov_14.797304_58611_60128 | -
rxn08455_c0: fatty-acid-CoA ligase (octadecenoate transport via vectoral Co-A coupling) | ATP [cytosol] + CoA [cytosol] + H+ [extracellular space] + octadecenoate [extracellular space] => H+ [cytosol] + AMP [cytosol] + PPi [cytosol] + Octadecenoyl-CoA [cytosol] | several | 6.2.1.3 | NODE_11_length_80567_cov_14.797304_58611_60128 | -
rxn08456_c0: fatty-acid-CoA ligase (hexanoate transport via vectoral Co-A coupling) | ATP [cytosol] + CoA [cytosol] + H+ [extracellular space] + Hexanoate [extracellular space] => 2 H+ [cytosol] + AMP [cytosol] + PPi [cytosol] + Hexanoyl-CoA [cytosol] | several | 6.2.1.3 | NODE_11_length_80567_cov_14.797304_58611_60128 | -
rxn08457_c0: fatty-acid-CoA ligase (octanoate transport via vectoral Co-A coupling) | ATP [cytosol] + CoA [cytosol] + H+ [extracellular space] + octanoate [extracellular space] => 2 H+ [cytosol] + AMP [cytosol] + PPi [cytosol] + Octanoyl-CoA [cytosol] | several | 6.2.1.3 | NODE_11_length_80567_cov_14.797304_58611_60128 | -
rxn09444_c0: octanoyl-CoA ligase | ATP + CoA + octanoate => H+ + AMP + PPi + Octanoyl-CoA | cytosol | 6.2.1.3 | NODE_11_length_80567_cov_14.797304_58611_60128 | -
rxn09447_c0: fatty-acid--CoA ligase (octadecynoate) | ATP + CoA + octadecynoate => AMP + PPi + Octadecynoyl-CoA | cytosol | 6.2.1.3 | NODE_11_length_80567_cov_14.797304_58611_60128 | -
rxn09449_c0: acyl-coenzyme A ligase | ATP + CoA + ocdca => H+ + AMP + PPi + strcoa | cytosol | 6.2.1.3 | NODE_11_length_80567_cov_14.797304_58611_60128 | -
rxn09452_c0: acyl-coenzyme A ligase | ATP + CoA + ddca => H+ + AMP + PPi + Lauroyl-CoA | cytosol | 6.2.1.3 | NODE_11_length_80567_cov_14.797304_58611_60128 | -
rxn09453_c0: fatty-acid--CoA ligase (decanoate), peroxisomal | ATP + CoA + Decanoate => H+ + AMP + PPi + Decanoyl-CoA | cytosol | 6.2.1.3 | NODE_11_length_80567_cov_14.797304_58611_60128 | -
rxn10019_c0: fatty-acid--CoA ligase (Iso-C16:1) | ATP + CoA + Fatty acid (Iso-C16:1) <=> H+ + AMP + PPi + Iso-C16:1 CoA | cytosol | 6.2.1.3 | NODE_11_length_80567_cov_14.797304_58611_60128 | -
rxn10020_c0: fatty-acid--CoA ligase (anteiso-C17:1) | ATP + CoA + Fatty acid (Anteiso-C17:1) <=> H+ + AMP + PPi + Anteiso-C17:1 CoA | cytosol | 6.2.1.3 | NODE_11_length_80567_cov_14.797304_58611_60128 | -
rxn10021_c0: fatty-acid--CoA ligase (Iso-C17:1) | ATP + CoA + Fatty acid (Iso-C17:1) <=> H+ + AMP + PPi + Iso-C17:1 CoA | cytosol | 6.2.1.3 | NODE_11_length_80567_cov_14.797304_58611_60128 | -
rxn10404_c0: fatty-acid--CoA ligase (Iso-C14:0) | ATP + CoA + fa1 => AMP + PPi + Iso-C14:0 CoA | cytosol | 6.2.1.3 | NODE_11_length_80567_cov_14.797304_58611_60128 | -
rxn10405_c0: fatty-acid--CoA ligase (anteiso-C15:0) | ATP + CoA + fa4 => AMP + PPi + Anteiso-C15:0 CoA | cytosol | 6.2.1.3 | NODE_11_length_80567_cov_14.797304_58611_60128 | -
rxn10406_c0: fatty-acid--CoA ligase (Iso-C15:0) | ATP + CoA + fa3 => AMP + PPi + Iso-C15:0 CoA | cytosol | 6.2.1.3 | NODE_11_length_80567_cov_14.797304_58611_60128 | -
rxn10407_c0: fatty-acid--CoA ligase (Iso-C16:0) | ATP + CoA + fa6 => AMP + PPi + Iso-C16:0 CoA | cytosol | 6.2.1.3 | NODE_11_length_80567_cov_14.797304_58611_60128 | -
rxn10409_c0: fatty-acid--CoA ligase (Iso-C17:0) | ATP + CoA + fa11 => AMP + PPi + Iso-C17:0 CoA | cytosol | 6.2.1.3 | NODE_11_length_80567_cov_14.797304_58611_60128 | -
rxn12282_c0: acyl coa transferase (c18:1(c9)) | ATP + CoA + Oleate => H+ + AMP + PPi + cis-octadec-9-enoyl-coa | cytosol | 6.2.1.3 | NODE_11_length_80567_cov_14.797304_58611_60128 | -